Path2Models BMID000000140972: Reactions with no subsystem (part 6 of 10)
Organism: Cupriavidus necator (strain ATCC 43291 / DSM 13513 / N-1)
1168 reactions and 1462 genes.

reaction | equation | compartment | EC | gene rule | PMID
MNXR22864_i | H2O + formyl-isoglutamine <=> formate + L-isoglutamine | intracellular | - | - | -
MNXR63855_i | formate + oxalyl-CoA(5-) <=> oxalate(2-) + formyl-CoA | intracellular | 2.8.3.16 | MetaCyc_GH0Z_6331_MONOMER or MetaCyc_GH0Z_6494_MONOMER or MetaCyc_GH0Z_6708_MONOMER or MetaCyc_GH0Z_7560_MONOMER or MetaCyc_GH0Z_1291_MONOMER or MetaCyc_GH0Z_2478_MONOMER or MetaCyc_GH0Z_7726_MONOMER or MetaCyc_GH0Z_7806_MONOMER or MetaCyc_GH0Z_4572_MONOMER or MetaCyc_GH0Z_5373_MONOMER or MetaCyc_GH0Z_5379_MONOMER | -
MNXR62057_i | H(+) + oxalyl-CoA(5-) <=> CO(2) + formyl-CoA | intracellular | 4.1.1.8 | MetaCyc_GH0Z_5374_MONOMER | -
MNXR62018_i | H(+) + malonyl-CoA <=> CO(2) + acetyl-CoA(4-) | intracellular | 4.1.1.9 | MetaCyc_GH0Z_2931_MONOMER | -
MNXR22346_i | H2O + 3-[(3aS,4S,5R,7aS)-5-hydroxy-7a-methyl-1-oxo-octahydro-1H-inden-4-yl]-3-oxopropanoyl-CoA <=> H(+) + 3-[(3aS,4S,5R,7aS)-5-hydroxy-7a-methyl-1-oxo-octahydro-1H-indene-4-carboxylate + acetyl-CoA(4-) | intracellular | 3.1.2.- | - | -
MNXR21332_i | CoA + 4-hydroxybenzoyl-acetyl-CoA <=> acetyl-CoA(4-) + 4-hydroxybenzoyl-CoA(4-) | intracellular | 2.3.1.16 | MetaCyc_GH0Z_6596_MONOMER or MetaCyc_GH0Z_7282_MONOMER or MetaCyc_GH0Z_4549_MONOMER or MetaCyc_GH0Z_6568_MONOMER or MetaCyc_GH0Z_6632_MONOMER or MetaCyc_GH0Z_7017_MONOMER or MetaCyc_GH0Z_7038_MONOMER or MetaCyc_GH0Z_7082_MONOMER or MetaCyc_GH0Z_7255_MONOMER or MetaCyc_GH0Z_7263_MONOMER or MetaCyc_GH0Z_484_MONOMER or MetaCyc_GH0Z_1281_MONOMER or MetaCyc_GH0Z_1560_MONOMER or MetaCyc_GH0Z_1869_MONOMER or MetaCyc_GH0Z_7715_MONOMER or MetaCyc_GH0Z_4310_MONOMER or MetaCyc_GH0Z_4400_MONOMER | -
MNXR63950_i | CoA + 3-oxo-5,6-dehydrosuberyl-CoA <=> acetyl-CoA(4-) + 2,3-dehydroadipyl-CoA | intracellular | 2.3.1.16, 2.3.1.n11 | MetaCyc_GH0Z_3885_MONOMER | -
MNXR63951_i | H2O + 2,3-dehydroadipyl-CoA <=> 3-hydroxyadipyl-CoA | intracellular | 4.2.1.17 | MetaCyc_GH0Z_6333_MONOMER or MetaCyc_GH0Z_6547_MONOMER or MetaCyc_GH0Z_7561_MONOMER or MetaCyc_GH0Z_2197_MONOMER or MetaCyc_GH0Z_2368_MONOMER or MetaCyc_GH0Z_2702_MONOMER or MetaCyc_GH0Z_6332_MONOMER or MetaCyc_GH0Z_6334_MONOMER or MetaCyc_GH0Z_6541_MONOMER or MetaCyc_GH0Z_6551_MONOMER or MetaCyc_GH0Z_6584_MONOMER or MetaCyc_GH0Z_6689_MONOMER or MetaCyc_GH0Z_7266_MONOMER or MetaCyc_GH0Z_133_MONOMER or MetaCyc_GH0Z_486_MONOMER or MetaCyc_GH0Z_823_MONOMER or MetaCyc_GH0Z_1013_MONOMER or MetaCyc_GH0Z_1045_MONOMER or MetaCyc_GH0Z_1558_MONOMER or MetaCyc_GH0Z_1794_MONOMER or MetaCyc_GH0Z_2163_MONOMER or MetaCyc_GH0Z_2929_MONOMER or MetaCyc_GH0Z_3154_MONOMER or MetaCyc_GH0Z_3244_MONOMER or MetaCyc_GH0Z_3248_MONOMER or MetaCyc_GH0Z_3542_MONOMER or MetaCyc_GH0Z_3543_MONOMER or MetaCyc_GH0Z_4299_MONOMER or MetaCyc_GH0Z_4301_MONOMER or MetaCyc_GH0Z_4309_MONOMER or MetaCyc_GH0Z_4503_MONOMER or MetaCyc_GH0Z_4573_MONOMER or MetaCyc_GH0Z_4844_MONOMER or MetaCyc_GH0Z_5406_MONOMER or MetaCyc_GH0Z_5824_MONOMER | -
MNXR63203_i | H(+) + 3-hydroxyadipyl-CoA <=> 3,6-lactone of 3-hydroxyadinyl-CoA + H2O | intracellular | - | - | -
MNXR38079_i: TDPFUCACTRANS-RXN.c | H(+) + CoA + dTDP-4-acetamido-4,6-dideoxy-D-galactose <=> dTDP-4-amino-4,6-dideoxy-D-galactose + acetyl-CoA(4-) | intracellular | 2.3.1.-, 2.3.1.210 | - | -
MNXR61995_i | CoA + 3-oxo-fatty acyl-CoA(4-) <=> acetyl-CoA(4-) + a 2,3,4-saturated fatty acyl CoA | intracellular | 2.3.1.16 | MetaCyc_GH0Z_6568_MONOMER or MetaCyc_GH0Z_6632_MONOMER or MetaCyc_GH0Z_7017_MONOMER or MetaCyc_GH0Z_7038_MONOMER or MetaCyc_GH0Z_7082_MONOMER or MetaCyc_GH0Z_7255_MONOMER or MetaCyc_GH0Z_7263_MONOMER or MetaCyc_GH0Z_484_MONOMER or MetaCyc_GH0Z_1281_MONOMER or MetaCyc_GH0Z_1560_MONOMER or MetaCyc_GH0Z_1869_MONOMER or MetaCyc_GH0Z_7715_MONOMER or MetaCyc_GH0Z_4310_MONOMER or MetaCyc_GH0Z_4400_MONOMER | -
MNXR63113_i | CoA + 3-oxodecanoyl-CoA <=> acetyl-CoA(4-) + octanoyl-CoA(4-) | intracellular | 2.3.1.16 | - | -
MNXR62627_i | CoA + 3-oxohexanoyl-CoA <=> acetyl-CoA(4-) + butanoyl-CoA | intracellular | 2.3.1.16 | - | -
MNXR22325_i | CoA + 3,22-dioxochol-4-en-24-oyl-CoA <=> acetyl-CoA(4-) + 3-oxo-23,24-bisnorchol-4-en-22-oyl-CoA | intracellular | 2.3.1.16 | MetaCyc_GH0Z_6568_MONOMER or MetaCyc_GH0Z_6632_MONOMER or MetaCyc_GH0Z_7017_MONOMER or MetaCyc_GH0Z_7038_MONOMER or MetaCyc_GH0Z_7082_MONOMER or MetaCyc_GH0Z_7255_MONOMER or MetaCyc_GH0Z_7263_MONOMER or MetaCyc_GH0Z_484_MONOMER or MetaCyc_GH0Z_1281_MONOMER or MetaCyc_GH0Z_1560_MONOMER or MetaCyc_GH0Z_1869_MONOMER or MetaCyc_GH0Z_7715_MONOMER or MetaCyc_GH0Z_4310_MONOMER or MetaCyc_GH0Z_4400_MONOMER | -
MNXR62676_i | 3-oxo-23,24-bisnorchol-4-en-22-oyl-CoA + an oxidized electron acceptor <=> 3-one-23,24-bisnorchol-1,4-dien-22-yl-CoA + AH2 | intracellular | 1.3.99.4 | MetaCyc_GH0Z_6548_MONOMER or MetaCyc_GH0Z_6576_MONOMER or MetaCyc_GH0Z_6634_MONOMER or MetaCyc_GH0Z_4281_MONOMER or MetaCyc_GH0Z_4283_MONOMER | -
MNXR62460_i | AH2 + 3-sulfonatopyruvate(2-) <=> 3-sulfonatolactate(2-) + an oxidized electron acceptor | intracellular | 1.1.1.- | - | -
MNXR57248_i: (S)-2-hydroxy-2-phenylacetate:acceptor 2-oxidoreductase | AH2 + phenylglyoxylate <=> (S)-mandelate + an oxidized electron acceptor | intracellular | 1.1.99.31 | MetaCyc_GH0Z_5474_MONOMER | -
MNXR63289_i | H(+) + 2-acetyllactate + an oxidized electron acceptor <=> CO(2) + butane-2,3-dione + AH2 | intracellular | - | - | -
MNXR62780_i | H2O + an oxidized electron acceptor + 4-oxo-4-(pyridin-3-yl)butanoate <=> AH2 + 4-(6-hydroxypyridin-3-yl)-4-oxobutanoate | intracellular | - | - | -
MNXR56450_i: Isoquinoline:acceptor 1-oxidoreductase (hydroxylating) | H2O + isoquinoline + an oxidized electron acceptor <=> AH2 + isoquinolin-1(2H)-one | intracellular | 1.3.99.16 | MetaCyc_GH0Z_6666_MONOMER or MetaCyc_GH0Z_6667_MONOMER or MetaCyc_GH0Z_6687_MONOMER or MetaCyc_GH0Z_6688_MONOMER or MetaCyc_GH0Z_6724_MONOMER or MetaCyc_GH0Z_6725_MONOMER or MetaCyc_GH0Z_871_MONOMER or MetaCyc_GH0Z_878_MONOMER or MetaCyc_GH0Z_1675_MONOMER or MetaCyc_GH0Z_1676_MONOMER | -
MNXR56597_i: (R)-2-hydroxy-acid:acceptor 2-oxidoreductase | pyruvate + AH2 <=> (R)-lactate + an oxidized electron acceptor | intracellular | 1.1.99.6 | MetaCyc_GH0Z_1688_MONOMER | -
MNXR56309_i: NADH:acceptor oxidoreductase | H(+) + NADH(2-) + an oxidized electron acceptor <=> AH2 + NAD(+) | intracellular | 1.6.99.3, 1.6.99.5 | MetaCyc_GH0Z_5398_MONOMER or MetaCyc_GH0Z_1084_MONOMER or MetaCyc_GH0Z_6317_MONOMER or MetaCyc_GH0Z_2637_MONOMER or MetaCyc_GH0Z_993_MONOMER or MetaCyc_GH0Z_994_MONOMER or MetaCyc_GH0Z_995_MONOMER or MetaCyc_GH0Z_996_MONOMER or MetaCyc_GH0Z_997_MONOMER or MetaCyc_GH0Z_998_MONOMER or MetaCyc_GH0Z_999_MONOMER or MetaCyc_GH0Z_1000_MONOMER or MetaCyc_GH0Z_1001_MONOMER or MetaCyc_GH0Z_1002_MONOMER or MetaCyc_GH0Z_1003_MONOMER or MetaCyc_GH0Z_1004_MONOMER or MetaCyc_GH0Z_1005_MONOMER or MetaCyc_GH0Z_1006_MONOMER or MetaCyc_GH0Z_5131_MONOMER | -
MNXR58298_i | H2O + carbon monoxide + an oxidized electron acceptor <=> CO(2) + AH2 | intracellular | 1.2.99.2 | MetaCyc_GH0Z_455_MONOMER or MetaCyc_GH0Z_458_MONOMER or MetaCyc_GH0Z_459_MONOMER or MetaCyc_GH0Z_696_MONOMER or MetaCyc_GH0Z_4457_MONOMER or MetaCyc_GH0Z_4458_MONOMER or MetaCyc_GH0Z_4459_MONOMER or MetaCyc_GH0Z_5024_MONOMER | -
MNXR63676_i | AH2 + benzoylsuccinyl-CoA <=> 2-carboxymethyl-3-hydroxyphenylpropionyl-CoA + an oxidized electron acceptor | intracellular | - | MetaCyc_GH0Z_629_MONOMER | -
MNXR62664_i | an oxidized electron acceptor + cholest-4-en-3-one <=> cholest-dien-3-one + AH2 | intracellular | 1.3.99.4 | MetaCyc_GH0Z_6548_MONOMER or MetaCyc_GH0Z_6576_MONOMER or MetaCyc_GH0Z_6634_MONOMER or MetaCyc_GH0Z_4281_MONOMER or MetaCyc_GH0Z_4283_MONOMER | -
MNXR61632_i | 3-oxosteroid + an oxidized electron acceptor <=> a 3-oxo-D1-steroid + AH2 | intracellular | 1.3.99.4 | MetaCyc_GH0Z_6548_MONOMER or MetaCyc_GH0Z_6576_MONOMER or MetaCyc_GH0Z_6634_MONOMER or MetaCyc_GH0Z_4281_MONOMER or MetaCyc_GH0Z_4283_MONOMER | -
MNXR63946_i | H(+) + H2O + (Z)-3-aminoacrylate + an oxidized electron acceptor <=> AH2 + (Z)-3-aminoperacrylic acid | intracellular | - | - | -
MNXR64061_i | H(+) + 2-carboxyl-cerotoyl-CoA <=> hexacosanoyl-CoA + CO(2) | intracellular | 6.4.1.3 | MetaCyc_GH0Z_7051_MONOMER or MetaCyc_GH0Z_2704_MONOMER or MetaCyc_GH0Z_7681_MONOMER | -
MNXR62871_i | H(+) + 3-oxo monocarboxylic acid <=> CO(2) + methyl ketone | intracellular | 4.1.1.- | - | -
MNXR63219_i | H(+) + a 2(R)-hydroperoxy fatty acid <=> CO(2) + H2O + fatty aldehyde | intracellular | - | - | -
MNXR61836_i | H(+) + glycine + succinyl-CoA <=> CoA + CO(2) + 5-aminolevulinate | intracellular | 2.3.1.37 | MetaCyc_GH0Z_4461_MONOMER | -
MNXR48743_i: 2-Aryl-2-methylmalonate carboxy-lyase | 2-aryl-2-methylmalonic acid <=> CO(2) + 2-arylpropionate | intracellular | 4.1.1.76 | MetaCyc_GH0Z_1750_MONOMER | -
MNXR22552_i | NADH(2-) + CO(2) + D-ribulose 5-phosphate(2-) <=> 6-phosphonatooxy-D-gluconate + NAD(+) | intracellular | 1.1.1.- | - | -
MNXR64215_i | H2O + 2 NAD(+) + UDP-N-acetyl-alpha-D-mannosamine <=> 3 H(+) + 2 NADH(2-) + UDP-N-acetyl-beta-D-mannosaminouronate | intracellular | 1.1.1.- | - | -
MNXR56888_i | H(+) + UDP + beta-D-ManNAcA-(1->4)-alpha-D-GlcNAc-1-diphospho-ditrans,octacis-undecaprenol <=> N-acetyl-D-glucosaminyldiphospho-ditrans,octacis-undecaprenol + UDP-N-acetyl-beta-D-mannosaminouronate | intracellular | 2.4.1.180 | - | -
MNXR39721_i: UDP-N-acetyl-D-glucosamine:undecaprenyl-phosphate N-acetyl-D-glucosamine phosphotransferase | UDP-N-acetyl-alpha-D-glucosamine(2-) + ditrans,octacis-undecaprenyl phosphate <=> N-acetyl-D-glucosaminyldiphospho-ditrans,octacis-undecaprenol + UMP(2-) | intracellular | 2.7.8.33 | MetaCyc_GH0Z_2829_MONOMER | -
MNXR36198_i | UDP-N-acetylmuramoyl-L-alanyl-gamma-D-glutamyl-L-lysyl-D-alanyl-D-alanine(3-) + ditrans,octacis-undecaprenyl phosphate <=> undecaprenyldiphosphonato-N-acetylmuramoyl-L-alanyl-D-gamma-glutamyl-L-lysyl-D-alanyl-D-alanine + UMP(2-) | intracellular | 2.7.8.13 | MetaCyc_GH0Z_3214_MONOMER | -
MNXR22349_i | NADH(2-) + H2O <=> (6R)-6beta-hydroxy-1,4,5,6-tetrahydronicotinamide adenine dinucleotide | intracellular | - | - | -
MNXR22348_i | NADH(2-) + H2O <=> (6S)-6beta-hydroxy-1,4,5,6-tetrahydronicotinamide adenine dinucleotide | intracellular | - | - | -
MNXR55548_i: Dihydrolipoamide:NAD+ oxidoreductase | H(+) + NADH(2-) + lipoamide <=> (R)-dihydrolipoamide + NAD(+) | intracellular | 1.8.1.4 | MetaCyc_GH0Z_1404_MONOMER or MetaCyc_GH0Z_2233_MONOMER or MetaCyc_GH0Z_4749_MONOMER or MetaCyc_GH0Z_5399_MONOMER | -
MNXR61473_i | H(+) + NADH(2-) + a [lipoyl-carrier protein] N6-lipoyl-L-lysine <=> a [lipoyl-carrier protein] N6-dihydrolipoyl-L-lysine + NAD(+) | intracellular | 1.8.1.4 | MetaCyc_GH0Z_1404_MONOMER or MetaCyc_GH0Z_2233_MONOMER or MetaCyc_GH0Z_4749_MONOMER or MetaCyc_GH0Z_5399_MONOMER | -
MNXR22917_i | H(+) + NADH(2-) + a [2-oxoglutarate dehydrogenase E2 protein] N6-lipoyl-L-lysine <=> a [2-oxoglutarate dehydrogenase E2 protein] N6-dihydrolipoyl-L-lysine + NAD(+) | intracellular | 1.8.1.4 | - | -
MNXR20352_i | H(+) + 2 a reduced [2Fe-2S] ferredoxin + NAD(+) <=> NADH(2-) + 2 an oxidized [2Fe-2S] ferredoxin | intracellular | 1.18.1.3 | MetaCyc_GH0Z_7381_MONOMER or MetaCyc_GH0Z_1638_MONOMER or MetaCyc_GH0Z_1757_MONOMER or MetaCyc_GH0Z_1931_MONOMER or MetaCyc_GH0Z_4444_MONOMER | -
MNXR22092_i | H(+) + a reduced 2[4Fe-4s] ferredoxin + NAD(+) <=> NADH(2-) + an oxidized 2[4Fe-4s] ferredoxin | intracellular | 1.18.1.3 | MetaCyc_GH0Z_7381_MONOMER or MetaCyc_GH0Z_1638_MONOMER or MetaCyc_GH0Z_1757_MONOMER or MetaCyc_GH0Z_1931_MONOMER or MetaCyc_GH0Z_4444_MONOMER | -
MNXR22908_i | H(+) + NADH(2-) + 2-methylbutanal <=> 2-methylbutan-1-ol + NAD(+) | intracellular | 1.1.1.1 | MetaCyc_GH0Z_6752_MONOMER or MetaCyc_GH0Z_6762_MONOMER or MetaCyc_GH0Z_870_MONOMER or MetaCyc_GH0Z_1617_MONOMER or MetaCyc_GH0Z_3152_MONOMER or MetaCyc_GH0Z_7424_MONOMER or MetaCyc_GH0Z_767_MONOMER or MetaCyc_GH0Z_3267_MONOMER or MetaCyc_GH0Z_4160_MONOMER or MetaCyc_GH0Z_5052_MONOMER or MetaCyc_GH0Z_5362_MONOMER | -
MNXR21032_i | H(+) + NADH(2-) + (5-hydroxyindol-3-yl)acetaldehyde <=> NAD(+) + 5-hydroxytryptophol | intracellular | 1.1.1.1 | MetaCyc_GH0Z_6752_MONOMER or MetaCyc_GH0Z_6762_MONOMER or MetaCyc_GH0Z_870_MONOMER or MetaCyc_GH0Z_1617_MONOMER or MetaCyc_GH0Z_3152_MONOMER or MetaCyc_GH0Z_7424_MONOMER or MetaCyc_GH0Z_767_MONOMER or MetaCyc_GH0Z_3267_MONOMER or MetaCyc_GH0Z_4160_MONOMER or MetaCyc_GH0Z_5052_MONOMER or MetaCyc_GH0Z_5362_MONOMER | -
MNXR22689_i | H(+) + NADH(2-) + 3-indoleglycolaldehyde <=> NAD(+) + indole-3-glycol | intracellular | 1.1.1.1 | MetaCyc_GH0Z_6752_MONOMER or MetaCyc_GH0Z_6762_MONOMER or MetaCyc_GH0Z_870_MONOMER or MetaCyc_GH0Z_1617_MONOMER or MetaCyc_GH0Z_3152_MONOMER or MetaCyc_GH0Z_7424_MONOMER or MetaCyc_GH0Z_767_MONOMER or MetaCyc_GH0Z_3267_MONOMER or MetaCyc_GH0Z_4160_MONOMER or MetaCyc_GH0Z_5052_MONOMER or MetaCyc_GH0Z_5362_MONOMER | -
MNXR16261_i: 3-Methylbutanol:NAD(P) oxidoreductase | H(+) + NADH(2-) + 3-methylbutanal <=> isoamylol + NAD(+) | intracellular | 1.1.1.1, 1.1.1.265 | MetaCyc_GH0Z_6752_MONOMER or MetaCyc_GH0Z_6762_MONOMER or MetaCyc_GH0Z_870_MONOMER or MetaCyc_GH0Z_1617_MONOMER or MetaCyc_GH0Z_3152_MONOMER or MetaCyc_GH0Z_7424_MONOMER or MetaCyc_GH0Z_767_MONOMER or MetaCyc_GH0Z_3267_MONOMER or MetaCyc_GH0Z_4160_MONOMER or MetaCyc_GH0Z_5052_MONOMER or MetaCyc_GH0Z_5362_MONOMER | -
RXN66-478 | phytol + NAD(+) <=> phytenal: C20H38O + NADH(2-) + H(+) | intracellular | - | MetaCyc_GH0Z_6752_MONOMER or MetaCyc_GH0Z_6762_MONOMER or MetaCyc_GH0Z_870_MONOMER or MetaCyc_GH0Z_1617_MONOMER or MetaCyc_GH0Z_3152_MONOMER | -
MNXR8926_i: Secondary_alcohol:NAD+ oxidoreductase | H(+) + NADH(2-) + ketone <=> a secondary alcohol + NAD(+) | intracellular | 1.1.1.1, 1.1.1.- | MetaCyc_GH0Z_6752_MONOMER or MetaCyc_GH0Z_6762_MONOMER or MetaCyc_GH0Z_7015_MONOMER or MetaCyc_GH0Z_7569_MONOMER or MetaCyc_GH0Z_870_MONOMER or MetaCyc_GH0Z_1617_MONOMER or MetaCyc_GH0Z_3152_MONOMER or MetaCyc_GH0Z_7424_MONOMER or MetaCyc_GH0Z_767_MONOMER or MetaCyc_GH0Z_3267_MONOMER or MetaCyc_GH0Z_4160_MONOMER or MetaCyc_GH0Z_5052_MONOMER or MetaCyc_GH0Z_5362_MONOMER | -
MNXR22914_i | H(+) + NADH(2-) + 3-methylthiopropanal <=> 3-methylthiopropanol + NAD(+) | intracellular | 1.1.1.1 | MetaCyc_GH0Z_6752_MONOMER or MetaCyc_GH0Z_6762_MONOMER or MetaCyc_GH0Z_870_MONOMER or MetaCyc_GH0Z_1617_MONOMER or MetaCyc_GH0Z_3152_MONOMER or MetaCyc_GH0Z_7424_MONOMER or MetaCyc_GH0Z_767_MONOMER or MetaCyc_GH0Z_3267_MONOMER or MetaCyc_GH0Z_4160_MONOMER or MetaCyc_GH0Z_5052_MONOMER or MetaCyc_GH0Z_5362_MONOMER | -
MNXR21100_i | H(+) + NADH(2-) + 3-methoxy-4-hydroxyphenylglycolaldehyde <=> 3-methoxy-4-hydroxyphenylglycol + NAD(+) | intracellular | 1.1.1.1 | MetaCyc_GH0Z_6752_MONOMER or MetaCyc_GH0Z_6762_MONOMER or MetaCyc_GH0Z_870_MONOMER or MetaCyc_GH0Z_1617_MONOMER or MetaCyc_GH0Z_3152_MONOMER or MetaCyc_GH0Z_7424_MONOMER or MetaCyc_GH0Z_767_MONOMER or MetaCyc_GH0Z_3267_MONOMER or MetaCyc_GH0Z_4160_MONOMER or MetaCyc_GH0Z_5052_MONOMER or MetaCyc_GH0Z_5362_MONOMER | -
RXN-13872 | NAD(+) <=> cyclic ADP-ribose: C15H20N5O13P2 + nicotinamide | intracellular | - | - | -
RXN-13873 | cyclic ADP-ribose: C15H20N5O13P2 + H2O <=> ADP-D-ribose + H(+) | intracellular | - | - | -
MNXR23444_i | H(+) + NADH(2-) + FMNH2 + dioxygen <=> 5,6-dimethylbenzimidazole + D-erythrose 4-phosphate(2-) + unknown + NAD(+) | intracellular | 1.14.99.40 | MetaCyc_GH0Z_1813_MONOMER | -
MNXR24134_i | selenophosphate + tRNA containing 5-methylaminomethyl-2-thiouridylate <=> tRNA containing 5-methylaminomethyl-2-selenouridine + unknown | intracellular | - | MetaCyc_GH0Z_345_MONOMER | -
MNXR24084_i | 2 H(+) + NADH(2-) + 4-chlorosalicylate + dioxygen <=> CO(2) + H2O + 4-chlorocatechol + NAD(+) | intracellular | 1.14.13.1 | MetaCyc_GH0Z_4391_MONOMER | -
MNXR24085_i | 2 H(+) + NADH(2-) + 5-chlorosalicylate + dioxygen <=> CO(2) + H2O + 4-chlorocatechol + NAD(+) | intracellular | 1.14.13.1 | MetaCyc_GH0Z_4391_MONOMER | -
MNXR62640_i | 2 H(+) + 2-Methyl-4-amino-5-hydroxymethylpyrimidine diphosphate + 2-(2-carboxy-4-methylthiazol-5-yl)ethyl phosphate <=> diphosphate(3-) + CO(2) + thiamine(1+) monophosphate(2-) | intracellular | 2.5.1.3 | MetaCyc_GH0Z_226_MONOMER | -
MNXR64087_i | a cis,cis-delta17,29-C48:2-[acp] + a malonyl-[acp] <=> a cis,cis-delta19,31-3-oxo-C50:2-[acp] + CO(2) + holo-[acyl-carrier protein] | intracellular | 2.3.1.179 | MetaCyc_GH0Z_2449_MONOMER or MetaCyc_GH0Z_5347_MONOMER | -
MNXR64091_i | H(+) + a cis,cis-delta19,31-3-oxo-C50:2-[acp] + NADPH <=> a cis,cis-delta19,31-3-hydroxyC50:2-[acp] + NADP(+) | intracellular | 1.1.1.100 | MetaCyc_GH0Z_6179_MONOMER or MetaCyc_GH0Z_6182_MONOMER or MetaCyc_GH0Z_6192_MONOMER or MetaCyc_GH0Z_6196_MONOMER or MetaCyc_GH0Z_6418_MONOMER or MetaCyc_GH0Z_6542_MONOMER or MetaCyc_GH0Z_6566_MONOMER or MetaCyc_GH0Z_6570_MONOMER or MetaCyc_GH0Z_6594_MONOMER or MetaCyc_GH0Z_6735_MONOMER or MetaCyc_GH0Z_6744_MONOMER or MetaCyc_GH0Z_6853_MONOMER or MetaCyc_GH0Z_7039_MONOMER or MetaCyc_GH0Z_7180_MONOMER or MetaCyc_GH0Z_7276_MONOMER or MetaCyc_GH0Z_7314_MONOMER or MetaCyc_GH0Z_749_MONOMER or MetaCyc_GH0Z_881_MONOMER or MetaCyc_GH0Z_1278_MONOMER or MetaCyc_GH0Z_1870_MONOMER or MetaCyc_GH0Z_2087_MONOMER or MetaCyc_GH0Z_2451_MONOMER or MetaCyc_GH0Z_3120_MONOMER or MetaCyc_GH0Z_7693_MONOMER or MetaCyc_GH0Z_7712_MONOMER or MetaCyc_GH0Z_3789_MONOMER or MetaCyc_GH0Z_4242_MONOMER or MetaCyc_GH0Z_4308_MONOMER or MetaCyc_GH0Z_4368_MONOMER or MetaCyc_GH0Z_4371_MONOMER or MetaCyc_GH0Z_4552_MONOMER or MetaCyc_GH0Z_4724_MONOMER or MetaCyc_GH0Z_4957_MONOMER or MetaCyc_GH0Z_5349_MONOMER or MetaCyc_GH0Z_5542_MONOMER or MetaCyc_GH0Z_5552_MONOMER or MetaCyc_GH0Z_6075_MONOMER or MetaCyc_GH0Z_6089_MONOMER | -
RXN0-7021 | 2-dehydro-L-idonate + NADPH + H(+) <=> L-idonate + NADP(+) | intracellular | - | - | -
MNXR6719_i | H(+) + NADPH + 5-dehydro-D-gluconate <=> L-idonate + NADP(+) | intracellular | 1.1.1.128, 1.1.1.264 | - | -
RXN0-7020 | 2,5-didehydro-D-gluconate + NADPH + H(+) <=> 2-dehydro-L-idonate + NADP(+) | intracellular | - | MetaCyc_GH0Z_5814_MONOMER | -
MNXR10005_i: 5-dehydro-D-gluconate:NADP+ 2-oxidoreductase | H(+) + NADPH + 2,5-didehydro-D-gluconate <=> NADP(+) + 5-dehydro-D-gluconate | intracellular | 1.1.1.-, 1.1.1.215 | - | -
MNXR62701_i | H(+) + NADPH + selenodiglutathione(2-) <=> H(+) + NADP(+) + glutathione + glutathioselenol(1-) | intracellular | - | - | -
MNXR62703_i | H(+) + NADPH + glutathioselenol(1-) <=> NADP(+) + glutathione + hydrogen selenide | intracellular | - | - | -
MNXR23659_i | hypoglycin A + glutathione <=> hypoglycin B + L-cysteinylglycine | intracellular | 2.3.2.2 | MetaCyc_GH0Z_796_MONOMER or MetaCyc_GH0Z_1042_MONOMER or MetaCyc_GH0Z_2670_MONOMER or MetaCyc_GH0Z_4637_MONOMER or MetaCyc_GH0Z_5669_MONOMER | -
MNXR62674_i | 3 H(+) + selenous acid + AMP + glutathione disulfide(2-) <=> 2 H(+) + adenosine 5'-phosphoselenate + 2 glutathione | intracellular | 1.8.4.9 | - | -
MNXR24790_i | elemental sulfur + glutathione <=> S-sulfanylglutathionate(1-) | intracellular | - | - | -
MNXR23095_i | glutathione + intracellular S0 <=> S-sulfanylglutathionate(1-) | intracellular | - | - | -
MNXR37333_i | 2 H(+) + 2 S-sulfanylglutathionate(1-) <=> bisorganyltrisulfane + hydrogen sulfide | intracellular | - | - | -
MNXR63944_i | H(+) + thioredoxin disulfide + HSO(3)(-) + hydrogen sulfide <=> thioredoxin + trioxidosulfanidosulfate(1-) | intracellular | 2.8.1.- | MetaCyc_GH0Z_3817_MONOMER | -
MNXR7457_i: 2'-Deoxyribonucleoside diphosphate:oxidized-thioredoxin 2'-oxidoreductase | thioredoxin + ribonucleoside diphosphate <=> thioredoxin disulfide + H2O + 2'-deoxyribonucleoside diphosphate | intracellular | 1.17.4.1 | MetaCyc_GH0Z_2301_MONOMER or MetaCyc_GH0Z_3167_MONOMER or MetaCyc_GH0Z_3168_MONOMER | -
MNXR63596_i | thioredoxin + a protein-L-methionine-(S)-S-oxide <=> thioredoxin disulfide + H2O + L-methionine zwitterion | intracellular | 1.8.4.11 | MetaCyc_GH0Z_6328_MONOMER or MetaCyc_GH0Z_2706_MONOMER | -
MNXR61744_i | H2O + a protein with N-terminal methionine <=> L-methionine zwitterion + a peptide | intracellular | 3.4.11.18 | MetaCyc_GH0Z_1994_MONOMER | -
MNXR61474_i | thioredoxin + a protein-L-methionine-(R)-S-oxide <=> thioredoxin disulfide + H2O + L-methionine zwitterion | intracellular | 1.8.4.12 | MetaCyc_GH0Z_6326_MONOMER or MetaCyc_GH0Z_1547_MONOMER | -
MNXR61807_i | H2O + protein polypeptide chain <=> a peptide | intracellular | 3.4.24.-, 3.4.24.55, 3.4.24.76, 3.4.24.77 | MetaCyc_GH0Z_5976_MONOMER or MetaCyc_GH0Z_3558_MONOMER or MetaCyc_GH0Z_3649_MONOMER | -
MNXR61783_i | oligopeptide <=> a peptide | intracellular | 3.4.21.83, 3.4.24.16, 3.4.24.70 | MetaCyc_GH0Z_5976_MONOMER or MetaCyc_GH0Z_3558_MONOMER or MetaCyc_GH0Z_3649_MONOMER or MetaCyc_GH0Z_1395_MONOMER | -
MNXR61742_i | protein polypeptide chain <=> a peptide | intracellular | 3.4.11.15, 3.4.11.20, 3.4.11.21, 3.4.11.3, 3.4.11.6, 3.4.18.1, 3.4.21.-, 3.4.21.1, 3.4.21.10, 3.4.21.100, 3.4.21.102, 3.4.21.103, 3.4.21.106, 3.4.21.107, 3.4.21.108, 3.4.21.109, 3.4.21.112, 3.4.21.117, 3.4.21.118, 3.4.21.12, 3.4.21.19, 3.4.21.2, 3.4.21.20, 3.4.21.25, 3.4.21.26, 3.4.21.3, 3.4.21.34, 3.4.21.35, 3.4.21.36, 3.4.21.37, 3.4.21.39, 3.4.21.4, 3.4.21.48, 3.4.21.49, 3.4.21.50, 3.4.21.53, 3.4.21.57, 3.4.21.59, 3.4.21.61, 3.4.21.62, 3.4.21.63, 3.4.21.64, 3.4.21.65, 3.4.21.66, 3.4.21.67, 3.4.21.70, 3.4.21.71, 3.4.21.76, 3.4.21.78, 3.4.21.79, 3.4.21.80, 3.4.21.81, 3.4.21.82, 3.4.21.90, 3.4.21.91, 3.4.21.92, 3.4.21.93, 3.4.21.94, 3.4.21.96, 3.4.21.97, 3.4.21.99, 3.4.22.1, 3.4.22.10, 3.4.22.15, 3.4.22.16, 3.4.22.2, 3.4.22.25, 3.4.22.27, 3.4.22.3, 3.4.22.30, 3.4.22.31, 3.4.22.32, 3.4.22.33, 3.4.22.34, 3.4.22.35, 3.4.22.37, 3.4.22.38, 3.4.22.39, 3.4.22.41, 3.4.22.42, 3.4.22.43, 3.4.22.44, 3.4.22.46, 3.4.22.47, 3.4.22.48, 3.4.22.50, 3.4.22.51, 3.4.22.52, 3.4.22.6, 3.4.22.67, 3.4.22.7, 3.4.22.8, 3.4.23.1, 3.4.23.12, 3.4.23.16, 3.4.23.18, 3.4.23.19, 3.4.23.2, 3.4.23.20, 3.4.23.21, 3.4.23.22, 3.4.23.23, 3.4.23.24, 3.4.23.25, 3.4.23.26, 3.4.23.28, 3.4.23.29, 3.4.23.3, 3.4.23.30, 3.4.23.31, 3.4.23.32, 3.4.23.34, 3.4.23.40, 3.4.23.41, 3.4.23.42, 3.4.23.44, 3.4.23.47, 3.4.23.49, 3.4.23.5, 3.4.24.1, 3.4.24.11, 3.4.24.12, 3.4.24.15, 3.4.24.17, 3.4.24.18, 3.4.24.20, 3.4.24.21, 3.4.24.22, 3.4.24.23, 3.4.24.24, 3.4.24.25, 3.4.24.26, 3.4.24.27, 3.4.24.28, 3.4.24.29, 3.4.24.30, 3.4.24.31, 3.4.24.33, 3.4.24.34, 3.4.24.35, 3.4.24.36, 3.4.24.37, 3.4.24.38, 3.4.24.39, 3.4.24.40, 3.4.24.41, 3.4.24.42, 3.4.24.43, 3.4.24.44, 3.4.24.45, 3.4.24.46, 3.4.24.47, 3.4.24.48, 3.4.24.49, 3.4.24.50, 3.4.24.51, 3.4.24.52, 3.4.24.53, 3.4.24.54, 3.4.24.6, 3.4.24.60, 3.4.24.61, 3.4.24.62, 3.4.24.63, 3.4.24.65, 3.4.24.66, 3.4.24.67, 3.4.24.69, 3.4.24.72, 3.4.24.73, 3.4.24.74, 3.4.24.78, 3.4.24.81, 3.4.24.83, 3.4.24.85, 3.4.25.1, 5.3.4.1 | MetaCyc_GH0Z_5976_MONOMER or MetaCyc_GH0Z_800_MONOMER or MetaCyc_GH0Z_3558_MONOMER or MetaCyc_GH0Z_3649_MONOMER or MetaCyc_GH0Z_347_MONOMER or MetaCyc_GH0Z_1521_MONOMER or MetaCyc_GH0Z_1519_MONOMER | -
MNXR61806_i | H2O + peptidoglycan <=> N-acetylmuramate + a peptide | intracellular | 3.4.24.32, 3.5.1.28 | MetaCyc_GH0Z_623_MONOMER or MetaCyc_GH0Z_3169_MONOMER | -
MNXR61739_i | H2O + a peptide <=> an L-amino acid + a peptide | intracellular | 3.4.11.1, 3.4.11.14, 3.4.11.16, 3.4.11.9, 3.4.16.5, 3.4.17.1, 3.4.17.18, 3.4.17.19 | MetaCyc_GH0Z_3228_MONOMER or MetaCyc_GH0Z_528_MONOMER or MetaCyc_GH0Z_4582_MONOMER | -
MNXR61741_i | H2O + protein polypeptide chain <=> an L-amino acid + a peptide | intracellular | 3.4.11.-, 3.4.11.13, 3.4.11.22, 3.4.11.23 | MetaCyc_GH0Z_3228_MONOMER | -
MNXR61958_i | 5-L-glutamyl amino acid + a peptide <=> a (5-L-glutamyl)-L-peptide + an L-amino acid | intracellular | 2.3.2.2 | MetaCyc_GH0Z_796_MONOMER or MetaCyc_GH0Z_1042_MONOMER or MetaCyc_GH0Z_2670_MONOMER or MetaCyc_GH0Z_4637_MONOMER or MetaCyc_GH0Z_5669_MONOMER | -
MNXR36924_i | an L-amino acid + L-aspartate(1-) <=> a dipetide with aspartate at N-terminal + H2O | intracellular | 3.4.13.21 | MetaCyc_GH0Z_2209_MONOMER or MetaCyc_GH0Z_3820_MONOMER | -
MNXR61740_i | an L-amino acid + a peptide <=> a peptide | intracellular | 3.4.11.10, 3.4.11.24 | MetaCyc_GH0Z_2940_MONOMER | -
MNXR61745_i | H2O + a protein with N-terminal D-amino acid <=> a peptide + a D-amino acid | intracellular | 3.4.11.19 | MetaCyc_GH0Z_2028_MONOMER or MetaCyc_GH0Z_2029_MONOMER | -
MNXR61747_i | L-proline + a peptide <=> a L-prolyl peptide + H2O | intracellular | 3.4.11.5 | MetaCyc_GH0Z_4707_MONOMER or MetaCyc_GH0Z_6097_MONOMER | -
MNXR61767_i | H2O + a 5-oxoprolyl-peptide <=> a peptide + 5-oxo-L-prolinate | intracellular | 3.4.19.3, 3.4.19.6 | MetaCyc_GH0Z_6515_MONOMER or MetaCyc_GH0Z_120_MONOMER | -
MNXR61809_i | H2O + a O-sialoglycoprotein <=> a peptide | intracellular | 3.4.24.57 | MetaCyc_GH0Z_2045_MONOMER or MetaCyc_GH0Z_2627_MONOMER | -
MNXR61786_i | H2O + a peptide with a leader sequence <=> a leader sequence + a peptide | intracellular | 3.4.21.89 | MetaCyc_GH0Z_2441_MONOMER | -
MNXR61754_i | H2O + protein polypeptide chain <=> a peptide + dipeptide | intracellular | 3.4.14.11 | MetaCyc_GH0Z_6247_MONOMER | -
MNXR61974_i | H(+) + 2,4-dinitrophenyl-S-glutathione + Cl(-) <=> 1-chloro-2,4-dinitrobenzene + glutathione | intracellular | 2.5.1.18 | MetaCyc_GH0Z_7798_MONOMER or MetaCyc_GH0Z_7062_MONOMER or MetaCyc_GH0Z_4059_MONOMER or MetaCyc_GH0Z_6264_MONOMER or MetaCyc_GH0Z_15_MONOMER or MetaCyc_GH0Z_63_MONOMER or MetaCyc_GH0Z_167_MONOMER or MetaCyc_GH0Z_241_MONOMER or MetaCyc_GH0Z_1033_MONOMER or MetaCyc_GH0Z_1047_MONOMER or MetaCyc_GH0Z_1566_MONOMER or MetaCyc_GH0Z_1665_MONOMER or MetaCyc_GH0Z_2551_MONOMER or MetaCyc_GH0Z_2760_MONOMER or MetaCyc_GH0Z_3082_MONOMER or MetaCyc_GH0Z_4213_MONOMER or MetaCyc_GH0Z_4405_MONOMER or MetaCyc_GH0Z_6096_MONOMER | -
MNXR63158_i | glutathione + 4-hydroxynon-2-enal <=> 4-hydroxy-2-nonenal-glutathione conjugate | intracellular | 2.5.1.18 | MetaCyc_GH0Z_7798_MONOMER or MetaCyc_GH0Z_7062_MONOMER or MetaCyc_GH0Z_4059_MONOMER or MetaCyc_GH0Z_6264_MONOMER or MetaCyc_GH0Z_15_MONOMER or MetaCyc_GH0Z_63_MONOMER or MetaCyc_GH0Z_167_MONOMER or MetaCyc_GH0Z_241_MONOMER or MetaCyc_GH0Z_1033_MONOMER or MetaCyc_GH0Z_1047_MONOMER or MetaCyc_GH0Z_1566_MONOMER or MetaCyc_GH0Z_1665_MONOMER or MetaCyc_GH0Z_2551_MONOMER or MetaCyc_GH0Z_2760_MONOMER or MetaCyc_GH0Z_3082_MONOMER or MetaCyc_GH0Z_4213_MONOMER or MetaCyc_GH0Z_4405_MONOMER or MetaCyc_GH0Z_6096_MONOMER | -
MNXR20437_i | glutathione + RX <=> HX + a glutathione-toxin conjugate | intracellular | 2.5.1.18 | MetaCyc_GH0Z_7798_MONOMER or MetaCyc_GH0Z_7062_MONOMER or MetaCyc_GH0Z_4059_MONOMER or MetaCyc_GH0Z_6264_MONOMER or MetaCyc_GH0Z_15_MONOMER or MetaCyc_GH0Z_63_MONOMER or MetaCyc_GH0Z_167_MONOMER or MetaCyc_GH0Z_241_MONOMER or MetaCyc_GH0Z_1033_MONOMER or MetaCyc_GH0Z_1047_MONOMER or MetaCyc_GH0Z_1566_MONOMER or MetaCyc_GH0Z_1665_MONOMER or MetaCyc_GH0Z_2551_MONOMER or MetaCyc_GH0Z_2760_MONOMER or MetaCyc_GH0Z_3082_MONOMER or MetaCyc_GH0Z_4213_MONOMER or MetaCyc_GH0Z_4405_MONOMER or MetaCyc_GH0Z_6096_MONOMER | -
MNXR20655_i | 2 glutathione + an oxidized glutaredoxin <=> glutathione disulfide(2-) + a reduced glutaredoxin | intracellular | 1.8.4.- | - | -
MNXR24028_i | H2O + arsenite(1-) + an oxidized glutaredoxin <=> a reduced glutaredoxin + arsenate(2-) | intracellular | 1.20.4.1 | MetaCyc_GH0Z_2006_MONOMER or MetaCyc_GH0Z_3535_MONOMER | -
MNXR59599_i: S-(2-Hydroxyacyl)glutathione hydrolase | H2O + S-(2-hydroxyacyl)glutathione <=> glutathione + 2-hydroxy carboxylate | intracellular | 3.1.2.6 | MetaCyc_GH0Z_7230_MONOMER or MetaCyc_GH0Z_7302_MONOMER or MetaCyc_GH0Z_180_MONOMER or MetaCyc_GH0Z_2373_MONOMER | -
MNXR63288_i | 2 H(+) + NADPH + (S)-malate <=> D,L-malic semialdehyde + H2O + NADP(+) | intracellular | 1.2.1.5 | MetaCyc_GH0Z_5522_MONOMER | -
MNXR655_i | H2O + NADP(+) + indole-3-acetaldehyde <=> 2 H(+) + indole-3-acetate + NADPH | intracellular | 1.2.1.5 | MetaCyc_GH0Z_5522_MONOMER | -
MNXR21002_i | H(+) + methanol + indole-3-acetate <=> methyl indole-3-acetate + H2O | intracellular | 3.1.1.1 | MetaCyc_GH0Z_4805_MONOMER | -
MNXR61357_i: 3-succinoylsemialdehyde-pyridine dehydrogenase | 2 H(+) + NADPH + 4-oxo-4-(pyridin-3-yl)butanoate <=> 4-oxo-4-(pyridin-3-yl)butanal + H2O + NADP(+) | intracellular | 1.2.1.83 | - | -
MNXR61355_i: pesudooxynicotine oxidase | H2O + dioxygen + pseudooxynicotine <=> 4-oxo-4-(pyridin-3-yl)butanal + hydrogen peroxide + methylammonium | intracellular | 1.4.3.24 | - | -
MNXR7502_i: methane,NADPH:oxygen oxidoreductase (hydroxylating) | H(+) + dioxygen + NADPH + methane <=> methanol + H2O + NADP(+) | intracellular | 1.14.13.25, 1.14.18.3 | MetaCyc_GH0Z_1779_MONOMER | -